Cardiolipin Biosynthesis CL(18:1(9Z)/16:1(9Z)/22:6(4Z,7Z,10Z,13Z,16Z,19Z)/22:5(7Z,10Z,13Z,16Z,19Z)) (SMP0214401, PW216094)

Organism: Homo sapiens
Category: Metabolic

Summary:
Cardiolipin (CL) is an important component of the inner mitochondrial membrane where it constitutes about 20% of the total lipid composition. It is essential for the optimal function of numerous enzymes that are involved in mitochondrial energy metabolism (Wikipedia). Cardiolipin biosynthesis occurs mainly in the mitochondria, but there also exists an alternative synthesis route for CDP-diacylglycerol that takes place in the endoplasmic reticulum. This second route may supplement this pathway. All membrane-localized enzymes are coloured dark green in the image. First, dihydroxyacetone phosphate (or glycerone phosphate) from glycolysis is used by the cytosolic enzyme glycerol-3-phosphate dehydrogenase [NAD(+)] to synthesize sn-glycerol 3-phosphate. Second, the mitochondrial outer membrane enzyme glycerol-3-phosphate acyltransferase esterifies an acyl-group to the sn-1 position of sn-glycerol 3-phosphate to form 1-acyl-sn-glycerol 3-phosphate (lysophosphatidic acid or LPA). Third, the enzyme 1-acyl-sn-glycerol-3-phosphate acyltransferase converts LPA into phosphatidic acid (PA or 1,2-diacyl-sn-glycerol 3-phosphate) by esterifying an acyl-group to the sn-2 position of the glycerol backbone. PA is then transferred to the inner mitochondrial membrane to continue cardiolipin synthesis. Fourth, magnesium-dependent phosphatidate cytidylyltransferase catalyzes the conversion of PA into CDP-diacylglycerol. Fifth, CDP-diacylglycerol--glycerol-3-phosphate 3-phosphatidyltransferase synthesizes phosphatidylglycerophosphate (PGP). Sixth, phosphatidylglycerophosphatase and protein-tyrosine phosphatase dephosphorylates PGP to form phosphatidylglycerol (PG). Last, cardiolipin synthase catalyzes the synthesis of cardiolipin by transferring a phosphatidyl group from a second CDP-diacylglycerol to PG. It requires a divalent metal cation cofactor.

Reactions among these elements:
1. Dihydroxyacetone phosphate + NADH => Glycerol 3-phosphate + NAD; catalysed by Glycerol-3-phosphate dehydrogenase [NAD(+)], cytoplasmic (GPD1)
2. Oleoyl-CoA + Glycerol 3-phosphate => Coenzyme A + LysoPA(18:1(9Z)/0:0); catalysed by Glycerol-3-phosphate acyltransferase (GPAM), glycerol-3-phosphate acyltransferase
3. LysoPA(18:1(9Z)/0:0) + Palmitoleyl-CoA => PA(18:1(9Z)/16:1(9Z)) + Coenzyme A; catalysed by 1-Acyl-sn-glycerol-3-phosphate acyltransferase epsilon (AGPAT5)
4. Cytidine triphosphate + PA(18:1(9Z)/16:1(9Z)) => Pyrophosphate + CDP-DG(18:1(9Z)/16:1(9Z)); catalysed by Phosphatidate cytidylyltransferase 2 (CDS2)
5. CDP-DG(18:1(9Z)/16:1(9Z)) + Glycerol 3-phosphate => PGP(18:1(9Z)/16:1(9Z)) + Cytidine monophosphate; catalysed by CDP-diacylglycerol--glycerol-3-phosphate 3-phosphatidyltransferase, mitochondrial (PGS1)

Proteins:
Glycerol-3-phosphate dehydrogenase [NAD(+)], cytoplasmic (GPD1, P21695); 1-Acyl-sn-glycerol-3-phosphate acyltransferase epsilon (AGPAT5, Q9NUQ2); Phosphatidate cytidylyltransferase 2 (CDS2, O95674); CDP-diacylglycerol--glycerol-3-phosphate 3-phosphatidyltransferase, mitochondrial (PGS1, Q32NB8); Phosphatidylglycerophosphatase and protein-tyrosine phosphatase 1 (PTPMT1, Q8WUK0); Cardiolipin synthase (CRLS1, Q9UJA2); Glycerol-3-phosphate acyltransferase

Genes in the diagram:
GPAM

Metabolites:
CDP-DG(18:1(9Z)/16:1(9Z)); CDP-DG(22:6(4Z,7Z,10Z,13Z,16Z,19Z)/22:5(7Z,10Z,13Z,16Z,19Z)); Coenzyme A; Cytidine monophosphate; Cytidine triphosphate; Dihydroxyacetone phosphate; Glycerol 3-phosphate; Hydrogen Ion; LysoPA(18:1(9Z)/0:0); NAD; NADH; Oleoyl-CoA; PA(18:1(9Z)/16:1(9Z)); Palmitoleyl-CoA; PG(16:0/16:0); PGP(18:1(9Z)/16:1(9Z)); Phosphate; Pyrophosphate; Water

References:
PMID 16678169, PMID 21173190, PMID 22409430, PMID 18238778, PMID 16460752, PMID 24549054, PMID 7772607, PMID 14702039, PMID 17974005